Path2Models BMID000000141086: Inositol phosphate metabolism
Organism: Thermoanaerobacter pseudethanolicus (strain ATCC 33223 / 39E)
1 reaction and 2 genes.
The model assigns no subsystems; reactions are grouped by the KEGG pathway of their KEGG reaction, so a group may be only a fragment of its pathway. Arrows are two-way because the pipeline did not curate directions.

1. D-glyceraldehyde-3-phosphate aldose-ketose-isomerase (MNXR5115_i), EC 5.3.1.1
   glycerone phosphate <=> D-glyceraldehyde 3-phosphate  (intracellular)
   Genes: Teth39_0733 or MetaCyc_GH4W_754_MONOMER